Lactobacillus sp. WDC04 (Tjmoutinho/Lactobacillus): Steroid biosynthesis
Organism: Paucilactobacillus wasatchensis
4 reactions and 1 gene.
The model file names no subsystems; reactions are grouped by the subsystem or pathway that their identifiers have in BiGG, VMH, KEGG or MetaCyc, so a group may be only a fragment of its pathway.

1. rxn07312, EC 2.1.1.41
   S-Adenosyl-L-methionine + Cycloartenol <-> S-Adenosyl-homocysteine + H+ + 24-Methylenecycloartanol  (cytosol)
   Genes: 1335616_._4_._peg_._1391

2. S-Adenosyl-L-methionine:zymosterol C-methyltransferase, EC 2.1.1.41
   S-Adenosyl-L-methionine + Zymosterol <-> S-Adenosyl-homocysteine + H+ + Fecosterol  (cytosol)
   Genes: 1335616_._4_._peg_._1391

3. (S)-2,3-Epoxysqualene mutase (cyclizing, lanosterol-forming), EC 5.4.99.7
   Lanosterol -> Squalene 2,3-oxide  (cytosol)

4. squalene,NADPH:oxygen oxidoreductase (2,3-epoxidizing), EC 1.14.13.132, 1.14.99.7
   H2O + NADP + Squalene 2,3-oxide -> NADPH + O2 + H+ + Supraene  (cytosol)